A KEGG organism pathway
Organism: Buchnera aphidicola (Cinara tujafilina) (Prokaryotes > Bacteria > Enterobacteria > Buchnera)
Projected from a reference pathway through KEGG orthologs, so not all of it need apply to this organism.
Only part of this genome's gene assignments is listed here.

Reaction sequence 1
1) Glycerone phosphate <=> D-Glyceraldehyde 3-phosphate. D-Glyceraldehyde 3-phosphate <=> Glycerone phosphate (R01015, EC 5.3.1.1). Catalysed by triosephosphate isomerase (TIM): tpiA (BCTU_198).
2) D-Glyceraldehyde 3-phosphate <=> 3-Phospho-D-glyceroyl phosphate. D-Glyceraldehyde 3-phosphate + Orthophosphate + NAD+ <=> 3-Phospho-D-glyceroyl phosphate + NADH + H+ (R01061, EC 1.2.1.12). Catalysed by glyceraldehyde 3-phosphate dehydrogenase (phosphorylating): gapA (BCTU_191).
3) 3-Phospho-D-glyceroyl phosphate <=> 3-Phospho-D-glycerate. ATP + 3-Phospho-D-glycerate <=> ADP + 3-Phospho-D-glyceroyl phosphate (R01512, EC 2.7.2.3). Catalysed by phosphoglycerate kinase: pgk (BCTU_293).
4) 3-Phospho-D-glycerate <=> 2-Phospho-D-glycerate. 2-Phospho-D-glycerate <=> 3-Phospho-D-glycerate (R01518, EC 5.4.2.11). Catalysed by 2,3-bisphosphoglycerate-dependent phosphoglycerate mutase: gpmA (BCTU_196).
5) 2-Phospho-D-glycerate <=> Phosphoenolpyruvate. 2-Phospho-D-glycerate <=> Phosphoenolpyruvate + H2O (R00658, EC 4.2.1.11). Catalysed by enolase 1/2/3: eno (BCTU_278).
6) Phosphoenolpyruvate => Pyruvate. ATP + Pyruvate <=> ADP + Phosphoenolpyruvate (R00200, EC 2.7.1.40). Catalysed by pyruvate kinase: pykA (BCTU_208).

Reaction sequence 2
1) Pyruvate + Thiamin diphosphate => 2-(alpha-Hydroxyethyl)thiamine diphosphate. Pyruvate + Thiamin diphosphate <=> 2-(alpha-Hydroxyethyl)thiamine diphosphate + CO2 (R00014, EC 1.2.4.1). Catalysed by pyruvate dehydrogenase E1 component: aceE (BCTU_135).
2) 2-(alpha-Hydroxyethyl)thiamine diphosphate + Enzyme N6-(lipoyl)lysine <=> [Dihydrolipoyllysine-residue acetyltransferase] S-acetyldihydrolipoyllysine + Thiamin diphosphate (R03270, EC 1.2.4.1). Catalysed by pyruvate dehydrogenase E1 component: aceE.
3) [Dihydrolipoyllysine-residue acetyltransferase] S-acetyldihydrolipoyllysine <=> Acetyl-CoA + Enzyme N6-(dihydrolipoyl)lysine. Acetyl-CoA + Enzyme N6-(dihydrolipoyl)lysine <=> CoA + [Dihydrolipoyllysine-residue acetyltransferase] S-acetyldihydrolipoyllysine (R02569, EC 2.3.1.12). Catalysed by pyruvate dehydrogenase E2 component (dihydrolipoyllysine-residue acetyltransferase): aceF (BCTU_136).
* Alternative to steps 1-3: Pyruvate => Acetyl-CoA. Pyruvate + CoA + NAD+ <=> Acetyl-CoA + CO2 + NADH + H+ (R00209, EC 1.2.1.104). Catalysed by pyruvate dehydrogenase E1 component: aceE; dihydrolipoyl dehydrogenase: lpdA (BCTU_137); pyruvate dehydrogenase E2 component (dihydrolipoyllysine-residue acetyltransferase): aceF.
4) Enzyme N6-(dihydrolipoyl)lysine <=> Enzyme N6-(lipoyl)lysine. Enzyme N6-(dihydrolipoyl)lysine + NAD+ <=> Enzyme N6-(lipoyl)lysine + NADH + H+ (R07618, EC 1.8.1.4). Catalysed by dihydrolipoyl dehydrogenase: lpdA.

Reaction sequence 3 (genes listed for only part of it)
1) alpha-D-Glucose => alpha-D-Glucose 6-phosphate. Reaction R01786 or R02189 or R09085.
2) alpha-D-Glucose 6-phosphate <=> D-Fructose 6-phosphate. Reaction R13199.
3) D-Fructose 6-phosphate => D-Fructose 1,6-bisphosphate. ATP + D-Fructose 6-phosphate <=> ADP + D-Fructose 1,6-bisphosphate (R00756, EC 2.7.1.11). Catalysed by 6-phosphofructokinase 1: pfkA (BCTU_197).
4) D-Fructose 1,6-bisphosphate <=> Glycerone phosphate + D-Glyceraldehyde 3-phosphate (R01068, EC 4.1.2.13). Catalysed by fructose-bisphosphate aldolase, class II: fba (BCTU_294).
5) Glycerone phosphate <=> D-Glyceraldehyde 3-phosphate. Reaction R01015 (tpiA), as in step 1 of reaction sequence 1.
6) D-Glyceraldehyde 3-phosphate <=> 3-Phospho-D-glyceroyl phosphate. Reaction R01061 (gapA), as in step 2 of reaction sequence 1.
7) 3-Phospho-D-glyceroyl phosphate <=> 3-Phospho-D-glycerate. Reaction R01512 (pgk), as in step 3 of reaction sequence 1.
8) 3-Phospho-D-glycerate <=> 2-Phospho-D-glycerate. Reaction R01518 (gpmA), as in step 4 of reaction sequence 1.
9) 2-Phospho-D-glycerate <=> Phosphoenolpyruvate. Reaction R00658 (eno), as in step 5 of reaction sequence 1.
10) Phosphoenolpyruvate => Pyruvate. Reaction R00200 (pykA), as in step 6 of reaction sequence 1.

Name of this pathway: Glycolysis / Gluconeogenesis - Buchnera aphidicola (Cinara tujafilina)
KEGG pathway baj00010
Class: Metabolism > Carbohydrate metabolism

Modules complete in this genome
* Glycolysis, core module involving three-carbon compounds (M00002)
* Pyruvate oxidation, pyruvate => acetyl-CoA (M00307)
